Pathway: Fatty acid biosynthesis - Ehrlichia chaffeensis Wakulla
KEGG pathway echw00061
Organism: Ehrlichia chaffeensis Wakulla (Prokaryotes > Bacteria > Alphaproteobacteria > Ehrlichia)
Derived from the reference map by orthology, which does not show that the pathway is active here.
Class: Metabolism > Lipid metabolism

Fatty acid biosynthesis, elongation (module M00083, complete in this genome):
Step 1: Acetyl-[acyl-carrier protein] + Malonyl-[acyl-carrier protein] => Acetoacetyl-[acp]. Acetyl-[acyl-carrier protein] + Malonyl-[acyl-carrier protein] <=> Acetoacetyl-[acp] + CO2 + Acyl-carrier protein (R04355, EC 2.3.1.179). Catalysed by 3-oxoacyl-[acyl-carrier-protein] synthase II: fabF (ECHWAK_0266).
Step 2: Acetoacetyl-[acp] <=> (3R)-3-Hydroxybutanoyl-[acyl-carrier protein]. (3R)-3-Hydroxybutanoyl-[acyl-carrier protein] + NADP+ <=> Acetoacetyl-[acp] + NADPH + H+ (R04533, EC 1.1.1.100). Catalysed by 3-oxoacyl-[acyl-carrier protein] reductase: fabG (ECHWAK_0457).
Step 3: (3R)-3-Hydroxybutanoyl-[acyl-carrier protein] <=> But-2-enoyl-[acyl-carrier protein]. (3R)-3-Hydroxybutanoyl-[acyl-carrier protein] <=> But-2-enoyl-[acyl-carrier protein] + H2O (R04428, EC 4.2.1.59). Catalysed by 3-hydroxyacyl-[acyl-carrier-protein] dehydratase: fabZ (ECHWAK_0099).
Step 4: But-2-enoyl-[acyl-carrier protein] <=> Butyryl-[acp]. Butyryl-[acp] + NAD+ <=> But-2-enoyl-[acyl-carrier protein] + NADH + H+ (R04429, EC 1.3.1.9). Catalysed by enoyl-[acyl-carrier protein] reductase I: fabI (ECHWAK_0328); enoyl-[acyl-carrier protein] reductase II: ECHWAK_0184. Alternatively: Butyryl-[acp] + NADP+ <=> But-2-enoyl-[acyl-carrier protein] + NADPH + H+ (R04430, EC 1.3.1.10). Catalysed by enoyl-[acyl-carrier protein] reductase I: fabI.
Step 5: Butyryl-[acp] + Malonyl-[acyl-carrier protein] => 3-Oxohexanoyl-[acp]. Butyryl-[acp] + Malonyl-[acyl-carrier protein] <=> 3-Oxohexanoyl-[acp] + CO2 + Acyl-carrier protein (R04952, EC 2.3.1.179). Catalysed by 3-oxoacyl-[acyl-carrier-protein] synthase II: fabF.
Step 6: 3-Oxohexanoyl-[acp] <=> (3R)-3-Hydroxyhexanoyl-[acyl-carrier protein]. (3R)-3-Hydroxyhexanoyl-[acyl-carrier protein] + NADP+ <=> 3-Oxohexanoyl-[acp] + NADPH + H+ (R04953, EC 1.1.1.100). Catalysed by 3-oxoacyl-[acyl-carrier protein] reductase: fabG.
Step 7: (3R)-3-Hydroxyhexanoyl-[acyl-carrier protein] <=> trans-Hex-2-enoyl-[acp]. (3R)-3-Hydroxyhexanoyl-[acyl-carrier protein] <=> trans-Hex-2-enoyl-[acp] + H2O (R04954, EC 4.2.1.59). Catalysed by 3-hydroxyacyl-[acyl-carrier-protein] dehydratase: fabZ.
Step 8: trans-Hex-2-enoyl-[acp] <=> Hexanoyl-[acp]. Hexanoyl-[acp] + NAD+ <=> trans-Hex-2-enoyl-[acp] + NADH + H+ (R04955, EC 1.3.1.9). Catalysed by enoyl-[acyl-carrier protein] reductase I: fabI; enoyl-[acyl-carrier protein] reductase II: ECHWAK_0184. Alternatively: Hexanoyl-[acp] + NADP+ <=> trans-Hex-2-enoyl-[acp] + NADPH + H+ (R04956, EC 1.3.1.10). Catalysed by enoyl-[acyl-carrier protein] reductase I: fabI.
Step 9: Hexanoyl-[acp] + Malonyl-[acyl-carrier protein] => 3-Oxooctanoyl-[acp]. Hexanoyl-[acp] + Malonyl-[acyl-carrier protein] <=> 3-Oxooctanoyl-[acp] + CO2 + Acyl-carrier protein (R04957, EC 2.3.1.179). Catalysed by 3-oxoacyl-[acyl-carrier-protein] synthase II: fabF.
Step 10: 3-Oxooctanoyl-[acp] <=> (3R)-3-Hydroxyoctanoyl-[acyl-carrier protein]. (3R)-3-Hydroxyoctanoyl-[acyl-carrier protein] + NADP+ <=> 3-Oxooctanoyl-[acp] + NADPH + H+ (R04536, EC 1.1.1.100). Catalysed by 3-oxoacyl-[acyl-carrier protein] reductase: fabG.
Step 11: (3R)-3-Hydroxyoctanoyl-[acyl-carrier protein] <=> trans-Oct-2-enoyl-[acp]. (3R)-3-Hydroxyoctanoyl-[acyl-carrier protein] <=> trans-Oct-2-enoyl-[acp] + H2O (R04537, EC 4.2.1.59). Catalysed by 3-hydroxyacyl-[acyl-carrier-protein] dehydratase: fabZ.
Step 12: trans-Oct-2-enoyl-[acp] <=> Octanoyl-[acp]. Octanoyl-[acp] + NAD+ <=> trans-Oct-2-enoyl-[acp] + NADH + H+ (R04958, EC 1.3.1.9). Catalysed by enoyl-[acyl-carrier protein] reductase I: fabI; enoyl-[acyl-carrier protein] reductase II: ECHWAK_0184. Alternatively: Octanoyl-[acp] + NADP+ <=> trans-Oct-2-enoyl-[acp] + NADPH + H+ (R04959, EC 1.3.1.10). Catalysed by enoyl-[acyl-carrier protein] reductase I: fabI.
Step 13: Octanoyl-[acp] + Malonyl-[acyl-carrier protein] => 3-Oxodecanoyl-[acp]. Octanoyl-[acp] + Malonyl-[acyl-carrier protein] <=> 3-Oxodecanoyl-[acp] + CO2 + Acyl-carrier protein (R04960, EC 2.3.1.179). Catalysed by 3-oxoacyl-[acyl-carrier-protein] synthase II: fabF.
Step 14: 3-Oxodecanoyl-[acp] <=> (3R)-3-Hydroxydecanoyl-[acyl-carrier protein]. (3R)-3-Hydroxydecanoyl-[acyl-carrier protein] + NADP+ <=> 3-Oxodecanoyl-[acp] + NADPH (R04534, EC 1.1.1.100). Catalysed by 3-oxoacyl-[acyl-carrier protein] reductase: fabG.
Step 15: (3R)-3-Hydroxydecanoyl-[acyl-carrier protein] <=> trans-Dec-2-enoyl-[acp]. (3R)-3-Hydroxydecanoyl-[acyl-carrier protein] <=> trans-Dec-2-enoyl-[acp] + H2O (R04535, EC 4.2.1.59). Catalysed by 3-hydroxyacyl-[acyl-carrier-protein] dehydratase: fabZ.
Step 16: trans-Dec-2-enoyl-[acp] <=> Decanoyl-[acp]. Decanoyl-[acp] + NAD+ <=> trans-Dec-2-enoyl-[acp] + NADH + H+ (R04961, EC 1.3.1.9). Catalysed by enoyl-[acyl-carrier protein] reductase I: fabI; enoyl-[acyl-carrier protein] reductase II: ECHWAK_0184. Alternatively: Decanoyl-[acp] + NADP+ <=> trans-Dec-2-enoyl-[acp] + NADPH + H+ (R04962, EC 1.3.1.10). Catalysed by enoyl-[acyl-carrier protein] reductase I: fabI.
Step 17: Decanoyl-[acp] + Malonyl-[acyl-carrier protein] => 3-Oxododecanoyl-[acp]. Decanoyl-[acp] + Malonyl-[acyl-carrier protein] <=> 3-Oxododecanoyl-[acp] + CO2 + Acyl-carrier protein (R04963, EC 2.3.1.179). Catalysed by 3-oxoacyl-[acyl-carrier-protein] synthase II: fabF.
Step 18: 3-Oxododecanoyl-[acp] <=> (3R)-3-Hydroxydodecanoyl-[acyl-carrier protein]. (3R)-3-Hydroxydodecanoyl-[acyl-carrier protein] + NADP+ <=> 3-Oxododecanoyl-[acp] + NADPH + H+ (R04964, EC 1.1.1.100). Catalysed by 3-oxoacyl-[acyl-carrier protein] reductase: fabG.
Step 19: (3R)-3-Hydroxydodecanoyl-[acyl-carrier protein] <=> trans-Dodec-2-enoyl-[acp]. (3R)-3-Hydroxydodecanoyl-[acyl-carrier protein] <=> trans-Dodec-2-enoyl-[acp] + H2O (R04965, EC 4.2.1.59). Catalysed by 3-hydroxyacyl-[acyl-carrier-protein] dehydratase: fabZ.
Step 20: trans-Dodec-2-enoyl-[acp] <=> Dodecanoyl-[acyl-carrier protein]. Dodecanoyl-[acyl-carrier protein] + NAD+ <=> trans-Dodec-2-enoyl-[acp] + NADH + H+ (R04724, EC 1.3.1.9). Catalysed by enoyl-[acyl-carrier protein] reductase I: fabI; enoyl-[acyl-carrier protein] reductase II: ECHWAK_0184. Alternatively: Dodecanoyl-[acyl-carrier protein] + NADP+ <=> trans-Dodec-2-enoyl-[acp] + NADPH + H+ (R04725, EC 1.3.1.10). Catalysed by enoyl-[acyl-carrier protein] reductase I: fabI.
Step 21: Dodecanoyl-[acyl-carrier protein] + Malonyl-[acyl-carrier protein] => 3-Oxotetradecanoyl-[acp]. Dodecanoyl-[acyl-carrier protein] + Malonyl-[acyl-carrier protein] <=> 3-Oxotetradecanoyl-[acp] + CO2 + Acyl-carrier protein (R04726, EC 2.3.1.179). Catalysed by 3-oxoacyl-[acyl-carrier-protein] synthase II: fabF.
Step 22: 3-Oxotetradecanoyl-[acp] <=> (3R)-3-Hydroxytetradecanoyl-[acyl-carrier protein]. (3R)-3-Hydroxytetradecanoyl-[acyl-carrier protein] + NADP+ <=> 3-Oxotetradecanoyl-[acp] + NADPH + H+ (R04566, EC 1.1.1.100). Catalysed by 3-oxoacyl-[acyl-carrier protein] reductase: fabG.
Step 23: (3R)-3-Hydroxytetradecanoyl-[acyl-carrier protein] <=> trans-Tetradec-2-enoyl-[acp]. (3R)-3-Hydroxytetradecanoyl-[acyl-carrier protein] <=> trans-Tetradec-2-enoyl-[acp] + H2O (R04568, EC 4.2.1.59). Catalysed by 3-hydroxyacyl-[acyl-carrier-protein] dehydratase: fabZ.
Step 24: trans-Tetradec-2-enoyl-[acp] <=> Tetradecanoyl-[acp]. Tetradecanoyl-[acp] + NAD+ <=> trans-Tetradec-2-enoyl-[acp] + NADH + H+ (R04966, EC 1.3.1.9). Catalysed by enoyl-[acyl-carrier protein] reductase I: fabI; enoyl-[acyl-carrier protein] reductase II: ECHWAK_0184. Alternatively: Tetradecanoyl-[acp] + NADP+ <=> trans-Tetradec-2-enoyl-[acp] + NADPH + H+ (R04967, EC 1.3.1.10). Catalysed by enoyl-[acyl-carrier protein] reductase I: fabI.
Step 25: Tetradecanoyl-[acp] + Malonyl-[acyl-carrier protein] => 3-Oxohexadecanoyl-[acp]. Tetradecanoyl-[acp] + Malonyl-[acyl-carrier protein] <=> 3-Oxohexadecanoyl-[acp] + CO2 + Acyl-carrier protein (R04968, EC 2.3.1.179). Catalysed by 3-oxoacyl-[acyl-carrier-protein] synthase II: fabF.
Step 26: 3-Oxohexadecanoyl-[acp] <=> (3R)-3-Hydroxypalmitoyl-[acyl-carrier protein]. (3R)-3-Hydroxypalmitoyl-[acyl-carrier protein] + NADP+ <=> 3-Oxohexadecanoyl-[acp] + NADPH + H+ (R04543, EC 1.1.1.100). Catalysed by 3-oxoacyl-[acyl-carrier protein] reductase: fabG.
Step 27: (3R)-3-Hydroxypalmitoyl-[acyl-carrier protein] <=> trans-Hexadec-2-enoyl-[acp]. (3R)-3-Hydroxypalmitoyl-[acyl-carrier protein] <=> trans-Hexadec-2-enoyl-[acp] + H2O (R04544, EC 4.2.1.59). Catalysed by 3-hydroxyacyl-[acyl-carrier-protein] dehydratase: fabZ.
Step 28: trans-Hexadec-2-enoyl-[acp] <=> Hexadecanoyl-[acp]. Hexadecanoyl-[acp] + NAD+ <=> trans-Hexadec-2-enoyl-[acp] + NADH + H+ (R04969, EC 1.3.1.9). Catalysed by enoyl-[acyl-carrier protein] reductase I: fabI; enoyl-[acyl-carrier protein] reductase II: ECHWAK_0184. Alternatively: Hexadecanoyl-[acp] + NADP+ <=> trans-Hexadec-2-enoyl-[acp] + NADPH + H+ (R04970, EC 1.3.1.10). Catalysed by enoyl-[acyl-carrier protein] reductase I: fabI.

Fatty acid biosynthesis, initiation (module M00082, partly present):
Step 1: Acetyl-CoA <=> Malonyl-CoA. Reaction R00742. No gene is listed for this step.
Step 2: Malonyl-CoA => Malonyl-[acyl-carrier protein]. Malonyl-CoA + Acyl-carrier protein <=> CoA + Malonyl-[acyl-carrier protein] (R01626, EC 2.3.1.39). Catalysed by [acyl-carrier-protein] S-malonyltransferase: fabD (ECHWAK_0866).
Step 3: From the substrate of step 1: Acetyl-CoA => Acetyl-[acyl-carrier protein]. Reaction R01624. No gene is listed for this step.
Step 4: Acetyl-[acyl-carrier protein] + Malonyl-[acyl-carrier protein] => Acetoacetyl-[acp]. Reaction R04355 (fabF), as in step 1 of module M00083.
* Alternative to steps 3-4: Acetyl-CoA + Malonyl-[acyl-carrier protein] => Acetoacetyl-[acp]. Acetyl-CoA + Malonyl-[acyl-carrier protein] <=> Acetoacetyl-[acp] + CoA + CO2 (R10707, EC 2.3.1.180). Catalysed by 3-oxoacyl-[acyl-carrier-protein] synthase III: fabH (ECHWAK_0669).

Further reactions:
* Acyl-[acyl-carrier protein] + Malonyl-[acyl-carrier protein] => 3-Oxoacyl-[acyl-carrier protein]. Acyl-[acyl-carrier protein] + Malonyl-[acyl-carrier protein] <=> 3-Oxoacyl-[acyl-carrier protein] + CO2 + Acyl-carrier protein (R02768, EC 2.3.1.179). Catalysed by 3-oxoacyl-[acyl-carrier-protein] synthase II: fabF.
* 3-Oxoacyl-[acyl-carrier protein] <=> (3R)-3-Hydroxyacyl-[acyl-carrier protein]. (3R)-3-Hydroxyacyl-[acyl-carrier protein] + NADP+ <=> 3-Oxoacyl-[acyl-carrier protein] + NADPH + H+ (R02767, EC 1.1.1.100). Catalysed by 3-oxoacyl-[acyl-carrier protein] reductase: fabG.
* (3R)-3-Hydroxyacyl-[acyl-carrier protein] <=> trans-2,3-Dehydroacyl-[acyl-carrier protein]. (3R)-3-Hydroxyacyl-[acyl-carrier protein] <=> trans-2,3-Dehydroacyl-[acyl-carrier protein] + H2O (R10208, EC 4.2.1.59). Catalysed by 3-hydroxyacyl-[acyl-carrier-protein] dehydratase: fabZ.
* trans-2,3-Dehydroacyl-[acyl-carrier protein] <=> Acyl-[acyl-carrier protein]. Acyl-[acyl-carrier protein] + NAD+ <=> trans-2,3-Dehydroacyl-[acyl-carrier protein] + NADH + H+ (R01403, EC 1.3.1.9). Catalysed by enoyl-[acyl-carrier protein] reductase I: fabI; enoyl-[acyl-carrier protein] reductase II: ECHWAK_0184.
* trans-2,3-Dehydroacyl-[acyl-carrier protein] <=> Acyl-[acyl-carrier protein]. Acyl-[acyl-carrier protein] + NADP+ <=> trans-2,3-Dehydroacyl-[acyl-carrier protein] + NADPH + H+ (R01404, EC 1.3.1.10). Catalysed by enoyl-[acyl-carrier protein] reductase I: fabI.
* Hexadecanoyl-[acp] + Malonyl-[acyl-carrier protein] => 3-Oxostearoyl-[acp]. Hexadecanoyl-[acp] + Malonyl-[acyl-carrier protein] <=> 3-Oxostearoyl-[acp] + Acyl-carrier protein + CO2 (R07762, EC 2.3.1.179). Catalysed by 3-oxoacyl-[acyl-carrier-protein] synthase II: fabF.
* 3-Oxostearoyl-[acp] <=> (3R)-3-Hydroxyoctadecanoyl-[acyl-carrier protein]. 3-Oxostearoyl-[acp] + NADPH + H+ <=> (3R)-3-Hydroxyoctadecanoyl-[acyl-carrier protein] + NADP+ (R07763, EC 1.1.1.100). Catalysed by 3-oxoacyl-[acyl-carrier protein] reductase: fabG.
* (3R)-3-Hydroxyoctadecanoyl-[acyl-carrier protein] <=> (2E)-Octadecenoyl-[acp]. (3R)-3-Hydroxyoctadecanoyl-[acyl-carrier protein] <=> (2E)-Octadecenoyl-[acp] + H2O (R07764, EC 2.3.1.-, 4.2.1.-). Catalysed by 3-hydroxyacyl-[acyl-carrier-protein] dehydratase: fabZ.
* (2E)-Octadecenoyl-[acp] <=> Octadecanoyl-[acyl-carrier protein]. (2E)-Octadecenoyl-[acp] + NADH + H+ <=> Octadecanoyl-[acyl-carrier protein] + NAD+ (R07765, EC 1.3.1.9). Catalysed by enoyl-[acyl-carrier protein] reductase I: fabI; enoyl-[acyl-carrier protein] reductase II: ECHWAK_0184.

Other genes on the map:
* ECHWAK_0267: putative acyl carrier protein [K02078]

Modules complete in this genome:
* Fatty acid biosynthesis, elongation (M00083)
